A KEGG organism pathway
Organism: Blautia luti (Prokaryotes > Bacteria > Clostridia > Blautia)
Derived from the reference map by orthology, which does not show that the pathway is active here.
Only part of this genome's gene assignments is listed here. (part 1 of 5)

Reaction sequence 1:
(1) Acetyl-[acyl-carrier protein] + Malonyl-[acyl-carrier protein] <=> Acetoacetyl-[acp]. Acetyl-[acyl-carrier protein] + Malonyl-[acyl-carrier protein] <=> Acetoacetyl-[acp] + CO2 + Acyl-carrier protein (R04355, EC 2.3.1.179). Catalysed by 3-oxoacyl-[acyl-carrier-protein] synthase II: fabF (Blut17040_23870).
(2) Acetoacetyl-[acp] <=> (3R)-3-Hydroxybutanoyl-[acyl-carrier protein]. (3R)-3-Hydroxybutanoyl-[acyl-carrier protein] + NADP+ <=> Acetoacetyl-[acp] + NADPH + H+ (R04533, EC 1.1.1.100). Catalysed by 3-oxoacyl-[acyl-carrier protein] reductase: fabG_1 (Blut17040_08210), fabG_2 (Blut17040_23880), fabG_3 (Blut17040_32470).
(3) (3R)-3-Hydroxybutanoyl-[acyl-carrier protein] <=> But-2-enoyl-[acyl-carrier protein]. (3R)-3-Hydroxybutanoyl-[acyl-carrier protein] <=> But-2-enoyl-[acyl-carrier protein] + H2O (R04428, EC 4.2.1.59). Catalysed by 3-hydroxyacyl-[acyl-carrier-protein] dehydratase: fabZ (Blut17040_23850).
(4) But-2-enoyl-[acyl-carrier protein] <=> Butyryl-[acp]. Butyryl-[acp] + NAD+ <=> But-2-enoyl-[acyl-carrier protein] + NADH + H+ (R04429, EC 1.3.1.9). Catalysed by enoyl-[acyl-carrier protein] reductase / trans-2-enoyl-CoA reductase (NAD+): Blut17040_09450.
(5) Butyryl-[acp] + Malonyl-[acyl-carrier protein] <=> 3-Oxohexanoyl-[acp]. Butyryl-[acp] + Malonyl-[acyl-carrier protein] <=> 3-Oxohexanoyl-[acp] + CO2 + Acyl-carrier protein (R04952, EC 2.3.1.179). Catalysed by 3-oxoacyl-[acyl-carrier-protein] synthase II: fabF.
(6) 3-Oxohexanoyl-[acp] <=> (3R)-3-Hydroxyhexanoyl-[acyl-carrier protein]. (3R)-3-Hydroxyhexanoyl-[acyl-carrier protein] + NADP+ <=> 3-Oxohexanoyl-[acp] + NADPH + H+ (R04953, EC 1.1.1.100). Catalysed by 3-oxoacyl-[acyl-carrier protein] reductase: fabG_1, fabG_2, fabG_3.
(7) (3R)-3-Hydroxyhexanoyl-[acyl-carrier protein] <=> trans-Hex-2-enoyl-[acp]. (3R)-3-Hydroxyhexanoyl-[acyl-carrier protein] <=> trans-Hex-2-enoyl-[acp] + H2O (R04954, EC 4.2.1.59). Catalysed by 3-hydroxyacyl-[acyl-carrier-protein] dehydratase: fabZ.
(8) trans-Hex-2-enoyl-[acp] <=> Hexanoyl-[acp]. Hexanoyl-[acp] + NAD+ <=> trans-Hex-2-enoyl-[acp] + NADH + H+ (R04955, EC 1.3.1.9). Catalysed by enoyl-[acyl-carrier protein] reductase / trans-2-enoyl-CoA reductase (NAD+): Blut17040_09450.
(9) Hexanoyl-[acp] + Malonyl-[acyl-carrier protein] <=> 3-Oxooctanoyl-[acp]. Hexanoyl-[acp] + Malonyl-[acyl-carrier protein] <=> 3-Oxooctanoyl-[acp] + CO2 + Acyl-carrier protein (R04957, EC 2.3.1.179). Catalysed by 3-oxoacyl-[acyl-carrier-protein] synthase II: fabF.
(10) 3-Oxooctanoyl-[acp] <=> (3R)-3-Hydroxyoctanoyl-[acyl-carrier protein]. (3R)-3-Hydroxyoctanoyl-[acyl-carrier protein] + NADP+ <=> 3-Oxooctanoyl-[acp] + NADPH + H+ (R04536, EC 1.1.1.100). Catalysed by 3-oxoacyl-[acyl-carrier protein] reductase: fabG_1, fabG_2, fabG_3.
(11) (3R)-3-Hydroxyoctanoyl-[acyl-carrier protein] <=> trans-Oct-2-enoyl-[acp]. (3R)-3-Hydroxyoctanoyl-[acyl-carrier protein] <=> trans-Oct-2-enoyl-[acp] + H2O (R04537, EC 4.2.1.59). Catalysed by 3-hydroxyacyl-[acyl-carrier-protein] dehydratase: fabZ.
(12) trans-Oct-2-enoyl-[acp] <=> Octanoyl-[acp]. Octanoyl-[acp] + NAD+ <=> trans-Oct-2-enoyl-[acp] + NADH + H+ (R04958, EC 1.3.1.9). Catalysed by enoyl-[acyl-carrier protein] reductase / trans-2-enoyl-CoA reductase (NAD+): Blut17040_09450.
(13) Octanoyl-[acp] + Malonyl-[acyl-carrier protein] <=> 3-Oxodecanoyl-[acp]. Octanoyl-[acp] + Malonyl-[acyl-carrier protein] <=> 3-Oxodecanoyl-[acp] + CO2 + Acyl-carrier protein (R04960, EC 2.3.1.179). Catalysed by 3-oxoacyl-[acyl-carrier-protein] synthase II: fabF.
(14) 3-Oxodecanoyl-[acp] <=> (3R)-3-Hydroxydecanoyl-[acyl-carrier protein]. (3R)-3-Hydroxydecanoyl-[acyl-carrier protein] + NADP+ <=> 3-Oxodecanoyl-[acp] + NADPH (R04534, EC 1.1.1.100). Catalysed by 3-oxoacyl-[acyl-carrier protein] reductase: fabG_1, fabG_2, fabG_3.
(15) (3R)-3-Hydroxydecanoyl-[acyl-carrier protein] <=> trans-Dec-2-enoyl-[acp]. (3R)-3-Hydroxydecanoyl-[acyl-carrier protein] <=> trans-Dec-2-enoyl-[acp] + H2O (R04535, EC 4.2.1.59). Catalysed by 3-hydroxyacyl-[acyl-carrier-protein] dehydratase: fabZ.
(16) trans-Dec-2-enoyl-[acp] <=> Decanoyl-[acp]. Decanoyl-[acp] + NAD+ <=> trans-Dec-2-enoyl-[acp] + NADH + H+ (R04961, EC 1.3.1.9). Catalysed by enoyl-[acyl-carrier protein] reductase / trans-2-enoyl-CoA reductase (NAD+): Blut17040_09450.
(17) Decanoyl-[acp] + Malonyl-[acyl-carrier protein] <=> 3-Oxododecanoyl-[acp]. Decanoyl-[acp] + Malonyl-[acyl-carrier protein] <=> 3-Oxododecanoyl-[acp] + CO2 + Acyl-carrier protein (R04963, EC 2.3.1.179). Catalysed by 3-oxoacyl-[acyl-carrier-protein] synthase II: fabF.
(18) 3-Oxododecanoyl-[acp] <=> (3R)-3-Hydroxydodecanoyl-[acyl-carrier protein]. (3R)-3-Hydroxydodecanoyl-[acyl-carrier protein] + NADP+ <=> 3-Oxododecanoyl-[acp] + NADPH + H+ (R04964, EC 1.1.1.100). Catalysed by 3-oxoacyl-[acyl-carrier protein] reductase: fabG_1, fabG_2, fabG_3.
(19) (3R)-3-Hydroxydodecanoyl-[acyl-carrier protein] <=> trans-Dodec-2-enoyl-[acp]. (3R)-3-Hydroxydodecanoyl-[acyl-carrier protein] <=> trans-Dodec-2-enoyl-[acp] + H2O (R04965, EC 4.2.1.59). Catalysed by 3-hydroxyacyl-[acyl-carrier-protein] dehydratase: fabZ.
(20) trans-Dodec-2-enoyl-[acp] <=> Dodecanoyl-[acyl-carrier protein]. Dodecanoyl-[acyl-carrier protein] + NAD+ <=> trans-Dodec-2-enoyl-[acp] + NADH + H+ (R04724, EC 1.3.1.9). Catalysed by enoyl-[acyl-carrier protein] reductase / trans-2-enoyl-CoA reductase (NAD+): Blut17040_09450.
(21) Dodecanoyl-[acyl-carrier protein] + Malonyl-[acyl-carrier protein] <=> 3-Oxotetradecanoyl-[acp]. Dodecanoyl-[acyl-carrier protein] + Malonyl-[acyl-carrier protein] <=> 3-Oxotetradecanoyl-[acp] + CO2 + Acyl-carrier protein (R04726, EC 2.3.1.179). Catalysed by 3-oxoacyl-[acyl-carrier-protein] synthase II: fabF.
(22) 3-Oxotetradecanoyl-[acp] <=> (3R)-3-Hydroxytetradecanoyl-[acyl-carrier protein]. (3R)-3-Hydroxytetradecanoyl-[acyl-carrier protein] + NADP+ <=> 3-Oxotetradecanoyl-[acp] + NADPH + H+ (R04566, EC 1.1.1.100). Catalysed by 3-oxoacyl-[acyl-carrier protein] reductase: fabG_1, fabG_2, fabG_3.
(23) (3R)-3-Hydroxytetradecanoyl-[acyl-carrier protein] <=> trans-Tetradec-2-enoyl-[acp]. (3R)-3-Hydroxytetradecanoyl-[acyl-carrier protein] <=> trans-Tetradec-2-enoyl-[acp] + H2O (R04568, EC 4.2.1.59). Catalysed by 3-hydroxyacyl-[acyl-carrier-protein] dehydratase: fabZ.
(24) trans-Tetradec-2-enoyl-[acp] <=> Tetradecanoyl-[acp]. Tetradecanoyl-[acp] + NAD+ <=> trans-Tetradec-2-enoyl-[acp] + NADH + H+ (R04966, EC 1.3.1.9). Catalysed by enoyl-[acyl-carrier protein] reductase / trans-2-enoyl-CoA reductase (NAD+): Blut17040_09450.
(25) Tetradecanoyl-[acp] + Malonyl-[acyl-carrier protein] <=> 3-Oxohexadecanoyl-[acp]. Tetradecanoyl-[acp] + Malonyl-[acyl-carrier protein] <=> 3-Oxohexadecanoyl-[acp] + CO2 + Acyl-carrier protein (R04968, EC 2.3.1.179). Catalysed by 3-oxoacyl-[acyl-carrier-protein] synthase II: fabF.
(26) 3-Oxohexadecanoyl-[acp] <=> (3R)-3-Hydroxypalmitoyl-[acyl-carrier protein]. (3R)-3-Hydroxypalmitoyl-[acyl-carrier protein] + NADP+ <=> 3-Oxohexadecanoyl-[acp] + NADPH + H+ (R04543, EC 1.1.1.100). Catalysed by 3-oxoacyl-[acyl-carrier protein] reductase: fabG_1, fabG_2, fabG_3.
(27) (3R)-3-Hydroxypalmitoyl-[acyl-carrier protein] <=> trans-Hexadec-2-enoyl-[acp]. (3R)-3-Hydroxypalmitoyl-[acyl-carrier protein] <=> trans-Hexadec-2-enoyl-[acp] + H2O (R04544, EC 4.2.1.59). Catalysed by 3-hydroxyacyl-[acyl-carrier-protein] dehydratase: fabZ.
(28) trans-Hexadec-2-enoyl-[acp] <=> Hexadecanoyl-[acp]. Hexadecanoyl-[acp] + NAD+ <=> trans-Hexadec-2-enoyl-[acp] + NADH + H+ (R04969, EC 1.3.1.9). Catalysed by enoyl-[acyl-carrier protein] reductase / trans-2-enoyl-CoA reductase (NAD+): Blut17040_09450.

Reaction sequence 2:
(1) Pyruvate <=> (S)-2-Acetolactate. (S)-2-Acetolactate + CO2 <=> 2 Pyruvate (R00226, EC 2.2.1.6). Catalysed by acetolactate synthase I/II/III large subunit: ilvB_1 (Blut17040_20520), ilvB_2 (Blut17040_26530), ilvB_3 (Blut17040_32480); acetolactate synthase I/III small subunit: ilvN_1 (Blut17040_11280), ilvN_2 (Blut17040_26540).
(2) (S)-2-Acetolactate <=> 3-Hydroxy-3-methyl-2-oxobutanoic acid (R05071, EC 1.1.1.86). Catalysed by ketol-acid reductoisomerase: ilvC (Blut17040_11290).
(3) 3-Hydroxy-3-methyl-2-oxobutanoic acid => (R)-2,3-Dihydroxy-3-methylbutanoate. (R)-2,3-Dihydroxy-3-methylbutanoate + NADP+ <=> 3-Hydroxy-3-methyl-2-oxobutanoic acid + NADPH + H+ (R04440, EC 1.1.1.86). Catalysed by ketol-acid reductoisomerase: ilvC.
* Alternative to steps 2-3: (S)-2-Acetolactate => (R)-2,3-Dihydroxy-3-methylbutanoate. (R)-2,3-Dihydroxy-3-methylbutanoate + NADP+ <=> (S)-2-Acetolactate + NADPH + H+ (R04439, EC 1.1.1.86). Catalysed by ketol-acid reductoisomerase: ilvC.
(4) (R)-2,3-Dihydroxy-3-methylbutanoate <=> 3-Methyl-2-oxobutanoic acid. (R)-2,3-Dihydroxy-3-methylbutanoate <=> 3-Methyl-2-oxobutanoic acid + H2O (R04441, EC 4.2.1.9). Catalysed by dihydroxy-acid dehydratase: ilvD (Blut17040_20530).
(5) 3-Methyl-2-oxobutanoic acid <=> L-Valine. L-Valine + 2-Oxoglutarate <=> 3-Methyl-2-oxobutanoic acid + L-Glutamate (R01214, EC 2.6.1.42). Catalysed by branched-chain amino acid aminotransferase: Blut17040_07190.
(6) New starting compound: 2-Oxobutanoate <=> (S)-2-Aceto-2-hydroxybutanoate. Pyruvate + 2-Oxobutanoate <=> (S)-2-Aceto-2-hydroxybutanoate + CO2 (R08648, EC 2.2.1.6). Catalysed by acetolactate synthase I/II/III large subunit: ilvB_1, ilvB_2, ilvB_3; acetolactate synthase I/III small subunit: ilvN_1, ilvN_2.
(7) (S)-2-Aceto-2-hydroxybutanoate <=> (R)-3-Hydroxy-3-methyl-2-oxopentanoate (R05069, EC 1.1.1.86). Catalysed by ketol-acid reductoisomerase: ilvC.
(8) (R)-3-Hydroxy-3-methyl-2-oxopentanoate => (R)-2,3-Dihydroxy-3-methylpentanoate. (R)-2,3-Dihydroxy-3-methylpentanoate + NADP+ <=> (R)-3-Hydroxy-3-methyl-2-oxopentanoate + NADPH + H+ (R05068, EC 1.1.1.86). Catalysed by ketol-acid reductoisomerase: ilvC.
(9) (R)-2,3-Dihydroxy-3-methylpentanoate <=> (S)-3-Methyl-2-oxopentanoic acid. (R)-2,3-Dihydroxy-3-methylpentanoate <=> (S)-3-Methyl-2-oxopentanoic acid + H2O (R05070, EC 4.2.1.9). Catalysed by dihydroxy-acid dehydratase: ilvD.
(10) (S)-3-Methyl-2-oxopentanoic acid <=> L-Isoleucine. L-Isoleucine + 2-Oxoglutarate <=> (S)-3-Methyl-2-oxopentanoic acid + L-Glutamate (R02199, EC 2.6.1.42). Catalysed by branched-chain amino acid aminotransferase: Blut17040_07190.

Reaction sequence 3:
(1) alpha-D-Glucose <=> alpha-D-Glucose 6-phosphate. ATP + alpha-D-Glucose <=> ADP + alpha-D-Glucose 6-phosphate (R01786, EC 2.7.1.2). Catalysed by glucokinase: Blut17040_05860, Blut17040_08350.
(2) alpha-D-Glucose 6-phosphate <=> D-Fructose 6-phosphate (R13199, EC 5.3.1.9). Catalysed by glucose-6-phosphate isomerase: Blut17040_31070.
(3) D-Fructose 6-phosphate <=> D-Fructose 1,6-bisphosphate. ATP + D-Fructose 6-phosphate <=> ADP + D-Fructose 1,6-bisphosphate (R00756, EC 2.7.1.11). Catalysed by 6-phosphofructokinase 1: pfkA (Blut17040_00930); ATP-dependent phosphofructokinase / diphosphate-dependent phosphofructokinase: Blut17040_03000, Blut17040_06140, Blut17040_20340.
(4) D-Fructose 1,6-bisphosphate <=> Glycerone phosphate + D-Glyceraldehyde 3-phosphate (R01068, EC 4.1.2.13). Catalysed by fructose-bisphosphate aldolase, class II: fba (Blut17040_06630).
(5) Glycerone phosphate <=> D-Glyceraldehyde 3-phosphate. D-Glyceraldehyde 3-phosphate <=> Glycerone phosphate (R01015, EC 5.3.1.1). Catalysed by triosephosphate isomerase (TIM): tpiA (Blut17040_23410).
(6) D-Glyceraldehyde 3-phosphate <=> 3-Phospho-D-glyceroyl phosphate. D-Glyceraldehyde 3-phosphate + Orthophosphate + NAD+ <=> 3-Phospho-D-glyceroyl phosphate + NADH + H+ (R01061, EC 1.2.1.12). Catalysed by glyceraldehyde 3-phosphate dehydrogenase (phosphorylating): gap (Blut17040_23430).
(7) 3-Phospho-D-glyceroyl phosphate <=> 3-Phospho-D-glycerate. ATP + 3-Phospho-D-glycerate <=> ADP + 3-Phospho-D-glyceroyl phosphate (R01512, EC 2.7.2.3). Catalysed by phosphoglycerate kinase: Blut17040_23420.
(8) 3-Phospho-D-glycerate <=> 2-Phospho-D-glycerate. 2-Phospho-D-glycerate <=> 3-Phospho-D-glycerate (R01518, EC 5.4.2.12). Catalysed by 2,3-bisphosphoglycerate-independent phosphoglycerate mutase: gpmI (Blut17040_23220).
(9) 2-Phospho-D-glycerate <=> Phosphoenolpyruvate. 2-Phospho-D-glycerate <=> Phosphoenolpyruvate + H2O (R00658, EC 4.2.1.11). Catalysed by enolase 1/2/3: eno_1 (Blut17040_08970), eno_2 (Blut17040_17970).
(10) Phosphoenolpyruvate <=> Pyruvate. ATP + Pyruvate <=> ADP + Phosphoenolpyruvate (R00200, EC 2.7.1.40). Catalysed by pyruvate kinase: pyk (Blut17040_08330).

Reaction sequence 4:
(1) Cob(II)yrinate a,c diamide <=> Adenosyl cobyrinate a,c diamide. 2 ATP + 2 Cob(II)yrinate a,c diamide + [Reduced NADPH---hemoprotein reductase] <=> 2 Triphosphate + 2 Adenosyl cobyrinate a,c diamide + [Oxidized NADPH---hemoprotein reductase] (R12184, EC 2.5.1.17). Catalysed by cob(I)alamin adenosyltransferase: Blut17040_28920.
(2) Adenosyl cobyrinate a,c diamide <=> Adenosyl cobyrinate hexaamide. Adenosyl cobyrinate a,c diamide + 4 L-Glutamine + 4 ATP + 4 H2O <=> Adenosyl cobyrinate hexaamide + 4 L-Glutamate + 4 Orthophosphate + 4 ADP (R05225, EC 6.3.5.10). Catalysed by adenosylcobyric acid synthase: Blut17040_11550.
(3) Adenosyl cobyrinate hexaamide <=> Adenosyl cobinamide. ATP + Adenosyl cobyrinate hexaamide + (R)-1-Aminopropan-2-ol <=> ADP + Orthophosphate + Adenosyl cobinamide (R07302, EC 6.3.1.10). Catalysed by adenosylcobinamide-phosphate synthase: cbiB (Blut17040_11530).
(4) Adenosyl cobinamide <=> Adenosyl cobinamide phosphate. Adenosyl cobinamide + ATP <=> Adenosyl cobinamide phosphate + ADP (R05221, EC 2.7.1.156). Catalysed by adenosylcobinamide kinase / adenosylcobinamide-phosphate guanylyltransferase: cobU (Blut17040_19780). Alternatively: Adenosyl cobinamide + GTP <=> Adenosyl cobinamide phosphate + GDP (R06558, EC 2.7.1.156). Catalysed by adenosylcobinamide kinase / adenosylcobinamide-phosphate guanylyltransferase: cobU.
* Alternative to steps 3-4: Adenosyl cobyrinate hexaamide <=> Adenosyl cobinamide phosphate. Adenosyl cobyrinate hexaamide + D-1-Aminopropan-2-ol O-phosphate + ATP <=> Adenosyl cobinamide phosphate + ADP + Orthophosphate (R06529, EC 6.3.1.10). Catalysed by adenosylcobinamide-phosphate synthase: cbiB.
(5) Adenosyl cobinamide phosphate <=> Adenosine-GDP-cobinamide. Adenosyl cobinamide phosphate + GTP <=> Adenosine-GDP-cobinamide + Diphosphate (R05222, EC 2.7.7.62). Catalysed by adenosylcobinamide kinase / adenosylcobinamide-phosphate guanylyltransferase: cobU.
(6) New starting compound: Dimethylbenzimidazole <=> N1-(5-Phospho-alpha-D-ribosyl)-5,6-dimethylbenzimidazole. Nicotinate D-ribonucleotide + Dimethylbenzimidazole <=> Nicotinate + N1-(5-Phospho-alpha-D-ribosyl)-5,6-dimethylbenzimidazole + H+ (R04148, EC 2.4.2.21). Catalysed by nicotinate-nucleotide--dimethylbenzimidazole phosphoribosyltransferase: cobT (Blut17040_19790).
(7) N1-(5-Phospho-alpha-D-ribosyl)-5,6-dimethylbenzimidazole <=> alpha-Ribazole. N1-(5-Phospho-alpha-D-ribosyl)-5,6-dimethylbenzimidazole + H2O <=> alpha-Ribazole + Orthophosphate (R04594, EC 3.1.3.73). Catalysed by alpha-ribazole phosphatase: Blut17040_19750.
(8) Adenosine-GDP-cobinamide + alpha-Ribazole <=> Cobamide coenzyme. Cobamide coenzyme + GMP <=> Adenosine-GDP-cobinamide + alpha-Ribazole (R05223, EC 2.7.8.26). Catalysed by adenosylcobinamide-GDP ribazoletransferase: cobS (Blut17040_19770).

Reaction sequence 5:
(1) L-Aspartate <=> 4-Phospho-L-aspartate. ATP + L-Aspartate <=> ADP + 4-Phospho-L-aspartate (R00480, EC 2.7.2.4). Catalysed by aspartate kinase: Blut17040_08460, Blut17040_28770.
(2) 4-Phospho-L-aspartate <=> L-Aspartate 4-semialdehyde. L-Aspartate 4-semialdehyde + Orthophosphate + NADP+ <=> 4-Phospho-L-aspartate + NADPH + H+ (R02291, EC 1.2.1.11). Catalysed by aspartate-semialdehyde dehydrogenase: asd (Blut17040_10030).
(3) L-Aspartate 4-semialdehyde <=> (2S,4S)-4-Hydroxy-2,3,4,5-tetrahydrodipicolinate. L-Aspartate 4-semialdehyde + Pyruvate <=> (2S,4S)-4-Hydroxy-2,3,4,5-tetrahydrodipicolinate + H2O (R10147, EC 4.3.3.7). Catalysed by 4-hydroxy-tetrahydrodipicolinate synthase: dapA (Blut17040_28910).
(4) (2S,4S)-4-Hydroxy-2,3,4,5-tetrahydrodipicolinate <=> 2,3,4,5-Tetrahydrodipicolinate. 2,3,4,5-Tetrahydrodipicolinate + NAD+ + H2O <=> (2S,4S)-4-Hydroxy-2,3,4,5-tetrahydrodipicolinate + NADH + H+ (R04198, EC 1.17.1.8). Catalysed by 4-hydroxy-tetrahydrodipicolinate reductase: dapB (Blut17040_28900). Alternatively: 2,3,4,5-Tetrahydrodipicolinate + NADP+ + H2O <=> (2S,4S)-4-Hydroxy-2,3,4,5-tetrahydrodipicolinate + NADPH + H+ (R04199, EC 1.17.1.8). Catalysed by 4-hydroxy-tetrahydrodipicolinate reductase: dapB.
(5) 2,3,4,5-Tetrahydrodipicolinate <=> LL-2,6-Diaminoheptanedioate. LL-2,6-Diaminoheptanedioate + 2-Oxoglutarate <=> 2,3,4,5-Tetrahydrodipicolinate + L-Glutamate + H2O (R07613, EC 2.6.1.83). Catalysed by LL-diaminopimelate aminotransferase: Blut17040_10930.
(6) LL-2,6-Diaminoheptanedioate <=> meso-2,6-Diaminoheptanedioate (R02735, EC 5.1.1.7). Catalysed by diaminopimelate epimerase: dapF_1 (Blut17040_27960), dapF_2 (Blut17040_28810).
(7) meso-2,6-Diaminoheptanedioate <=> L-Lysine. meso-2,6-Diaminoheptanedioate <=> L-Lysine + CO2 (R00451, EC 4.1.1.20). Catalysed by diaminopimelate decarboxylase: Blut17040_11710.

Reaction sequence 6:
(1) Oxaloacetate <=> Phosphoenolpyruvate. ATP + Oxaloacetate <=> ADP + Phosphoenolpyruvate + CO2 (R00341, EC 4.1.1.49). Catalysed by phosphoenolpyruvate carboxykinase (ATP): pckA (Blut17040_22940).
(2) Phosphoenolpyruvate <=> 2-Phospho-D-glycerate. Reaction R00658 (eno_1, eno_2), as in step 9 of reaction sequence 3.
(3) 2-Phospho-D-glycerate <=> 3-Phospho-D-glycerate. Reaction R01518 (gpmI), as in step 8 of reaction sequence 3.
(4) 3-Phospho-D-glycerate <=> 3-Phospho-D-glyceroyl phosphate. Reaction R01512 (Blut17040_23420), as in step 7 of reaction sequence 3.
(5) 3-Phospho-D-glyceroyl phosphate <=> D-Glyceraldehyde 3-phosphate. Reaction R01061 (gap), as in step 6 of reaction sequence 3.
(6) D-Glyceraldehyde 3-phosphate <=> Glycerone phosphate. Reaction R01015 (tpiA), as in step 5 of reaction sequence 3.
(7) Glycerone phosphate + D-Glyceraldehyde 3-phosphate <=> D-Fructose 1,6-bisphosphate. Reaction R01068 (fba), as in step 4 of reaction sequence 3.
(8) D-Fructose 1,6-bisphosphate <=> D-Fructose 6-phosphate. D-Fructose 1,6-bisphosphate + H2O <=> D-Fructose 6-phosphate + Orthophosphate (R00762, EC 3.1.3.11). Catalysed by fructose-1,6-bisphosphatase III: Blut17040_07240.

Reaction sequence 7:
(1) Oxaloacetate + Acetyl-CoA <=> Citrate. Citrate + CoA <=> Acetyl-CoA + H2O + Oxaloacetate (R00351, EC 2.3.3.1, 2.3.3.5). Catalysed by citrate synthase: Blut17040_17950, Blut17040_20700.
(2) Citrate <=> Isocitrate. Citrate <=> cis-Aconitate + H2O (R01325, EC 4.2.1.3). Catalysed by aconitate hydratase: Blut17040_29200. Then: Isocitrate <=> cis-Aconitate + H2O (R01900, EC 4.2.1.3). Catalysed by aconitate hydratase: Blut17040_29200. Alternatively: Citrate <=> Isocitrate (R01324, EC 4.2.1.3). Catalysed by aconitate hydratase: Blut17040_29200.
(3) Isocitrate <=> 2-Oxoglutarate. Isocitrate + NADP+ <=> Oxalosuccinate + NADPH + H+ (R01899, EC 1.1.1.42). Catalysed by isocitrate dehydrogenase: Blut17040_15060. Then: Oxalosuccinate <=> 2-Oxoglutarate + CO2 (R00268, EC 1.1.1.42). Catalysed by isocitrate dehydrogenase: Blut17040_15060. Alternatively: Isocitrate + NADP+ <=> 2-Oxoglutarate + CO2 + NADPH + H+ (R00267, EC 1.1.1.42). Catalysed by isocitrate dehydrogenase: Blut17040_15060.

Reaction sequence 8:
(1) D-Fructose 6-phosphate <=> D-Glucosamine 6-phosphate. L-Glutamine + D-Fructose 6-phosphate <=> L-Glutamate + D-Glucosamine 6-phosphate (R00768, EC 2.6.1.16). Catalysed by glutamine---fructose-6-phosphate transaminase (isomerizing): glmS (Blut17040_14970).
(2) D-Glucosamine 6-phosphate <=> alpha-D-Glucosamine 1-phosphate. alpha-D-Glucosamine 1-phosphate <=> D-Glucosamine 6-phosphate (R02060, EC 5.4.2.10). Catalysed by phosphoglucosamine mutase: glmM (Blut17040_28100).
(3) alpha-D-Glucosamine 1-phosphate <=> N-Acetyl-alpha-D-glucosamine 1-phosphate. Acetyl-CoA + alpha-D-Glucosamine 1-phosphate <=> CoA + N-Acetyl-alpha-D-glucosamine 1-phosphate (R05332, EC 2.3.1.157). Catalysed by bifunctional UDP-N-acetylglucosamine pyrophosphorylase / glucosamine-1-phosphate N-acetyltransferase: Blut17040_10080, Blut17040_10140.
(4) N-Acetyl-alpha-D-glucosamine 1-phosphate <=> UDP-N-acetyl-alpha-D-glucosamine. UTP + N-Acetyl-alpha-D-glucosamine 1-phosphate <=> Diphosphate + UDP-N-acetyl-alpha-D-glucosamine (R00416, EC 2.7.7.23). Catalysed by bifunctional UDP-N-acetylglucosamine pyrophosphorylase / glucosamine-1-phosphate N-acetyltransferase: Blut17040_10080, Blut17040_10140.
(5) UDP-N-acetyl-alpha-D-glucosamine <=> UDP-N-acetyl-3-(1-carboxyvinyl)-D-glucosamine. Phosphoenolpyruvate + UDP-N-acetyl-alpha-D-glucosamine <=> UDP-N-acetyl-3-(1-carboxyvinyl)-D-glucosamine + Orthophosphate (R00660, EC 2.5.1.7). Catalysed by UDP-N-acetylglucosamine 1-carboxyvinyltransferase: Blut17040_00130, murA (Blut17040_27630).
(6) UDP-N-acetyl-3-(1-carboxyvinyl)-D-glucosamine <=> UDP-N-acetylmuramate. UDP-N-acetylmuramate + NAD+ <=> UDP-N-acetyl-3-(1-carboxyvinyl)-D-glucosamine + NADH + H+ (R03191, EC 1.3.1.98). Catalysed by UDP-N-acetylmuramate dehydrogenase: murB (Blut17040_25630). Alternatively: UDP-N-acetylmuramate + NADP+ <=> UDP-N-acetyl-3-(1-carboxyvinyl)-D-glucosamine + NADPH + H+ (R03192, EC 1.3.1.98). Catalysed by UDP-N-acetylmuramate dehydrogenase: murB.

Reaction sequence 9:
(1) Chorismate <=> Anthranilate. Chorismate + Ammonia <=> Anthranilate + Pyruvate + H2O (R00985, EC 4.1.3.27). Catalysed by anthranilate synthase component I: trpE (Blut17040_24990); anthranilate synthase component II: Blut17040_24980. Alternatively: Chorismate + L-Glutamine <=> Anthranilate + Pyruvate + L-Glutamate (R00986, EC 4.1.3.27). Catalysed by anthranilate synthase component I: trpE; anthranilate synthase component II: Blut17040_24980.
(2) Anthranilate <=> N-(5-Phospho-D-ribosyl)anthranilate. N-(5-Phospho-D-ribosyl)anthranilate + Diphosphate <=> Anthranilate + 5-Phospho-alpha-D-ribose 1-diphosphate (R01073, EC 2.4.2.18). Catalysed by anthranilate phosphoribosyltransferase: trpD (Blut17040_24970).
(3) N-(5-Phospho-D-ribosyl)anthranilate <=> 1-(2-Carboxyphenylamino)-1-deoxy-D-ribulose 5-phosphate (R03509, EC 5.3.1.24). Catalysed by phosphoribosylanthranilate isomerase: Blut17040_24950.
(4) 1-(2-Carboxyphenylamino)-1-deoxy-D-ribulose 5-phosphate <=> Indoleglycerol phosphate. 1-(2-Carboxyphenylamino)-1-deoxy-D-ribulose 5-phosphate <=> Indoleglycerol phosphate + CO2 + H2O (R03508, EC 4.1.1.48). Catalysed by indole-3-glycerol phosphate synthase: trpC (Blut17040_24960).
(5) Indoleglycerol phosphate <=> L-Tryptophan. L-Serine + Indoleglycerol phosphate <=> L-Tryptophan + D-Glyceraldehyde 3-phosphate + H2O (R02722, EC 4.2.1.20). Catalysed by tryptophan synthase alpha chain: trpA (Blut17040_24930); tryptophan synthase beta chain: trpB (Blut17040_24940).

Reaction sequence 10:
(1) L-Aspartate <=> 4-Phospho-L-aspartate. Reaction R00480 (Blut17040_08460, Blut17040_28770), as in step 1 of reaction sequence 5.
(2) 4-Phospho-L-aspartate <=> L-Aspartate 4-semialdehyde. Reaction R02291 (asd), as in step 2 of reaction sequence 5.
(3) L-Aspartate 4-semialdehyde <=> L-Homoserine. L-Homoserine + NAD+ <=> L-Aspartate 4-semialdehyde + NADH + H+ (R01773, EC 1.1.1.3). Catalysed by homoserine dehydrogenase: Blut17040_23230, Blut17040_28780. Alternatively: L-Homoserine + NADP+ <=> L-Aspartate 4-semialdehyde + NADPH + H+ (R01775, EC 1.1.1.3). Catalysed by homoserine dehydrogenase: Blut17040_23230, Blut17040_28780.
(4) L-Homoserine <=> O-Phospho-L-homoserine. ATP + L-Homoserine <=> ADP + O-Phospho-L-homoserine (R01771, EC 2.7.1.39). Catalysed by phosphoserine / homoserine phosphotransferase: thrH (Blut17040_31040).
(5) O-Phospho-L-homoserine <=> L-Threonine. O-Phospho-L-homoserine + H2O <=> L-Threonine + Orthophosphate (R01466, EC 4.2.3.1). Catalysed by threonine synthase: thrC (Blut17040_19500).

Reaction sequence 11:
(1) L-Glutamate <=> N-Acetyl-L-glutamate. Acetyl-CoA + L-Glutamate <=> CoA + N-Acetyl-L-glutamate (R00259, EC 2.3.1.1). Catalysed by glutamate N-acetyltransferase / amino-acid N-acetyltransferase: argJ (Blut17040_03840).
(2) N-Acetyl-L-glutamate <=> N-Acetyl-L-glutamate 5-phosphate. ATP + N-Acetyl-L-glutamate <=> ADP + N-Acetyl-L-glutamate 5-phosphate (R02649, EC 2.7.2.8). Catalysed by acetylglutamate kinase: argB (Blut17040_03850).
(3) N-Acetyl-L-glutamate 5-phosphate <=> N-Acetyl-L-glutamate 5-semialdehyde. N-Acetyl-L-glutamate 5-semialdehyde + Orthophosphate + NADP+ <=> N-Acetyl-L-glutamate 5-phosphate + NADPH + H+ (R03443, EC 1.2.1.38). Catalysed by N-acetyl-gamma-glutamyl-phosphate reductase: argC (Blut17040_03830).
(4) N-Acetyl-L-glutamate 5-semialdehyde <=> N-Acetylornithine. N-Acetylornithine + 2-Oxoglutarate <=> N-Acetyl-L-glutamate 5-semialdehyde + L-Glutamate (R02283, EC 2.6.1.11). Catalysed by acetylornithine/N-succinyldiaminopimelate aminotransferase: Blut17040_03860.
(5) N-Acetylornithine <=> L-Ornithine. N-Acetylornithine + L-Glutamate <=> L-Ornithine + N-Acetyl-L-glutamate (R02282, EC 2.3.1.35). Catalysed by glutamate N-acetyltransferase / amino-acid N-acetyltransferase: argJ.

Reaction sequence 12:
(1) D-Fructose 6-phosphate + D-Glyceraldehyde 3-phosphate <=> D-Erythrose 4-phosphate + D-Xylulose 5-phosphate (R01067, EC 2.2.1.1). Catalysed by transketolase: Blut17040_03060, Blut17040_03070.
(2) D-Erythrose 4-phosphate + D-Fructose 6-phosphate <=> Sedoheptulose 7-phosphate + D-Glyceraldehyde 3-phosphate. Sedoheptulose 7-phosphate + D-Glyceraldehyde 3-phosphate <=> D-Erythrose 4-phosphate + D-Fructose 6-phosphate (R08575, EC 2.2.1.2). Catalysed by transaldolase: fsa (Blut17040_03050).
(3) Sedoheptulose 7-phosphate + D-Glyceraldehyde 3-phosphate <=> D-Ribose 5-phosphate + D-Xylulose 5-phosphate (R01641, EC 2.2.1.1). Catalysed by transketolase: Blut17040_03060, Blut17040_03070.
(4) D-Xylulose 5-phosphate <=> D-Ribulose 5-phosphate. D-Ribulose 5-phosphate <=> D-Xylulose 5-phosphate (R01529, EC 5.1.3.1). Catalysed by ribulose-phosphate 3-epimerase: rpe (Blut17040_27750).
(5) D-Ribulose 5-phosphate <=> D-Ribose 5-phosphate. D-Ribose 5-phosphate <=> D-Ribulose 5-phosphate (R01056, EC 5.3.1.6). Catalysed by ribose 5-phosphate isomerase B: rpiB (Blut17040_06490).

Reaction sequence 13:
(1) Pantothenate <=> D-4'-Phosphopantothenate. ATP + Pantothenate <=> ADP + D-4'-Phosphopantothenate (R03018, EC 2.7.1.33). Catalysed by type III pantothenate kinase: Blut17040_11430.
(2) D-4'-Phosphopantothenate <=> (R)-4'-Phosphopantothenoyl-L-cysteine. CTP + D-4'-Phosphopantothenate + L-Cysteine <=> CMP + Diphosphate + (R)-4'-Phosphopantothenoyl-L-cysteine (R04231, EC 6.3.2.5). Catalysed by phosphopantothenoylcysteine decarboxylase / phosphopantothenate---cysteine ligase: coaBC (Blut17040_11410).
(3) (R)-4'-Phosphopantothenoyl-L-cysteine <=> Pantetheine 4'-phosphate. (R)-4'-Phosphopantothenoyl-L-cysteine <=> Pantetheine 4'-phosphate + CO2 (R03269, EC 4.1.1.36). Catalysed by phosphopantothenoylcysteine decarboxylase / phosphopantothenate---cysteine ligase: coaBC.
(4) Pantetheine 4'-phosphate <=> Dephospho-CoA. ATP + Pantetheine 4'-phosphate <=> Diphosphate + Dephospho-CoA (R03035, EC 2.7.7.3). Catalysed by pantetheine-phosphate adenylyltransferase: coaD (Blut17040_13460).
(5) Dephospho-CoA <=> CoA. ATP + Dephospho-CoA <=> ADP + CoA (R00130, EC 2.7.1.24). Catalysed by dephospho-CoA kinase: coaE (Blut17040_11790).

Reaction sequence 14:
(1) Tetrahydrofolate <=> 5,10-Methylenetetrahydrofolate. 5,10-Methylenetetrahydrofolate + Glycine + H2O <=> Tetrahydrofolate + L-Serine (R00945, EC 2.1.2.1). Catalysed by glycine hydroxymethyltransferase: glyA (Blut17040_07400).
(2) 5,10-Methylenetetrahydrofolate <=> 5,10-Methenyltetrahydrofolate. 5,10-Methylenetetrahydrofolate + NADP+ <=> 5,10-Methenyltetrahydrofolate + NADPH (R01220, EC 1.5.1.5). Catalysed by methylenetetrahydrofolate dehydrogenase (NADP+) / methenyltetrahydrofolate cyclohydrolase: Blut17040_19130.
(3) 5,10-Methenyltetrahydrofolate <=> 10-Formyltetrahydrofolate. 5,10-Methenyltetrahydrofolate + H2O <=> 10-Formyltetrahydrofolate + H+ (R01655, EC 3.5.4.9). Catalysed by methylenetetrahydrofolate dehydrogenase (NADP+) / methenyltetrahydrofolate cyclohydrolase: Blut17040_19130; methenyltetrahydrofolate cyclohydrolase: Blut17040_19140.
(4) 10-Formyltetrahydrofolate <=> Tetrahydrofolate. Tetrahydrofolate + Formate + ATP <=> ADP + Orthophosphate + 10-Formyltetrahydrofolate (R00943, EC 6.3.4.3). Catalysed by formate--tetrahydrofolate ligase: Blut17040_03590, Blut17040_19150.

Reaction sequence 15:
(1) D-Galactose <=> alpha-D-Galactose (R10619, EC 5.1.3.3). Catalysed by aldose 1-epimerase: Blut17040_19490.
(2) alpha-D-Galactose <=> alpha-D-Galactose 1-phosphate. ATP + alpha-D-Galactose <=> ADP + alpha-D-Galactose 1-phosphate (R01092, EC 2.7.1.6). Catalysed by galactokinase: Blut17040_30720.
(3) alpha-D-Galactose 1-phosphate + UDP-glucose <=> UDP-alpha-D-galactose + D-Glucose 1-phosphate. UDP-glucose + alpha-D-Galactose 1-phosphate <=> D-Glucose 1-phosphate + UDP-alpha-D-galactose (R00955, EC 2.7.7.12). Catalysed by UDPglucose--hexose-1-phosphate uridylyltransferase: galT (Blut17040_02820).
(4) UDP-alpha-D-galactose <=> UDP-glucose. UDP-glucose <=> UDP-alpha-D-galactose (R00291, EC 5.1.3.2). Catalysed by UDP-glucose 4-epimerase: galE (Blut17040_05730).

Reaction sequence 16:
(1) 3-Methyl-2-oxobutanoic acid + Acetyl-CoA <=> alpha-Isopropylmalate. alpha-Isopropylmalate + CoA <=> Acetyl-CoA + 3-Methyl-2-oxobutanoic acid + H2O (R01213, EC 2.3.3.13). Catalysed by 2-isopropylmalate synthase: Blut17040_19560.
(2) alpha-Isopropylmalate => (2R,3S)-3-Isopropylmalate. alpha-Isopropylmalate <=> 2-Isopropylmaleate + H2O (R03968, EC 4.2.1.33). Catalysed by 3-isopropylmalate/(R)-2-methylmalate dehydratase large subunit: Blut17040_33250, leuC (Blut17040_33270); 3-isopropylmalate/(R)-2-methylmalate dehydratase small subunit: Blut17040_33260, Blut17040_33280. Then: (2R,3S)-3-Isopropylmalate <=> 2-Isopropylmaleate + H2O (R04001, EC 4.2.1.33). Catalysed by 3-isopropylmalate/(R)-2-methylmalate dehydratase large subunit: Blut17040_33250, leuC; 3-isopropylmalate/(R)-2-methylmalate dehydratase small subunit: Blut17040_33260, Blut17040_33280.
(3) (2R,3S)-3-Isopropylmalate <=> 4-Methyl-2-oxopentanoate. (2R,3S)-3-Isopropylmalate + NAD+ <=> (2S)-2-Isopropyl-3-oxosuccinate + NADH + H+ (R04426, EC 1.1.1.85). Catalysed by 3-isopropylmalate dehydrogenase: leuB (Blut17040_20540). Then: 4-Methyl-2-oxopentanoate + CO2 <=> (2S)-2-Isopropyl-3-oxosuccinate (R01652). Non-enzymatic.

Reaction sequence 17:
(1) D-Glucose 1-phosphate <=> dTDP-glucose. dTTP + D-Glucose 1-phosphate <=> Diphosphate + dTDP-glucose (R02328, EC 2.7.7.24). Catalysed by glucose-1-phosphate thymidylyltransferase: rfbA (Blut17040_09760).
(2) dTDP-glucose <=> dTDP-4-oxo-6-deoxy-D-glucose. dTDP-glucose <=> dTDP-4-oxo-6-deoxy-D-glucose + H2O (R06513, EC 4.2.1.46). Catalysed by dTDP-glucose 4,6-dehydratase: rfbB (Blut17040_09750).
(3) dTDP-4-oxo-6-deoxy-D-glucose <=> dTDP-4-dehydro-beta-L-rhamnose (R06514, EC 5.1.3.13). Catalysed by dTDP-4-dehydrorhamnose 3,5-epimerase: rfbC (Blut17040_04250), Blut17040_13900.
(4) dTDP-4-dehydro-beta-L-rhamnose <=> dTDP-L-rhamnose. dTDP-L-rhamnose + NADP+ <=> dTDP-4-dehydro-beta-L-rhamnose + NADPH + H+ (R02777, EC 1.1.1.133). Catalysed by dTDP-4-dehydrorhamnose reductase: rfbD (Blut17040_09740).

Reaction sequence 18:
(1) 5-(2-Hydroxyethyl)-4-methylthiazole <=> 4-Methyl-5-(2-phosphooxyethyl)thiazole. ATP + 5-(2-Hydroxyethyl)-4-methylthiazole <=> ADP + 4-Methyl-5-(2-phosphooxyethyl)thiazole (R04448, EC 2.7.1.50). Catalysed by hydroxyethylthiazole kinase: thiM (Blut17040_33010).
(2) New starting compound: 4-Amino-5-hydroxymethyl-2-methylpyrimidine <=> 4-Amino-2-methyl-5-(phosphooxymethyl)pyrimidine. ATP + 4-Amino-5-hydroxymethyl-2-methylpyrimidine <=> ADP + 4-Amino-2-methyl-5-(phosphooxymethyl)pyrimidine (R03471, EC 2.7.1.49). Catalysed by hydroxymethylpyrimidine/phosphomethylpyrimidine kinase: thiD (Blut17040_06030).
(3) 4-Amino-2-methyl-5-(phosphooxymethyl)pyrimidine <=> 4-Amino-5-hydroxymethyl-2-methylpyrimidine diphosphate. ATP + 4-Amino-2-methyl-5-(phosphooxymethyl)pyrimidine <=> ADP + 4-Amino-5-hydroxymethyl-2-methylpyrimidine diphosphate (R04509, EC 2.7.4.7). Catalysed by hydroxymethylpyrimidine/phosphomethylpyrimidine kinase: thiD.
(4) 4-Amino-5-hydroxymethyl-2-methylpyrimidine diphosphate + 4-Methyl-5-(2-phosphooxyethyl)thiazole <=> Thiamin monophosphate. 4-Amino-5-hydroxymethyl-2-methylpyrimidine diphosphate + 4-Methyl-5-(2-phosphooxyethyl)thiazole <=> Diphosphate + Thiamin monophosphate (R03223, EC 2.5.1.3). Catalysed by thiamine-phosphate pyrophosphorylase: Blut17040_26410, thiE (Blut17040_33170).

This pathway is Metabolic pathways - Blautia luti.
KEGG pathway blui01100
Class: Pathway map
